AGORA2 Escherichia coli FVEC1302: Glycolysis/gluconeogenesis
Organism: Escherichia coli FVEC1302
36 reactions and 68 genes.

reaction | equation | compartment | EC | gene rule | PMID
6PHBG: 6-phospho-beta-glucosidase | Water + Salicin 6-phosphate → 2-(Hydroxymethyl)phenol + D-Glucose 6-phosphate | cytosol | 3.2.1.86 | ECFG_RS06320 or WP_000078760.1 or WP_000110331.1 or WP_001513393.1 | -
G6PI: alpha-D-Glucose 6-phosphate ketol-isomerase | D-Glucose 6-phosphate ⇌ beta-D-glucose 6-phosphate | cytosol | 5.3.1.9 | WP_000789993.1 or ECFG_RS24285 | -
G6PI3: beta-D-Glucose 6-phosphate ketol-isomerase | beta-D-glucose 6-phosphate ⇌ D-Fructose 6-phosphate | cytosol | 5.3.1.9 | WP_000789993.1 or ECFG_RS24285 | -
PFK: Phosphofructokinase | ATP + D-Fructose 6-phosphate → ADP + D-Fructose 1,6-bisphosphate + proton | cytosol | 2.7.1.11 | 656379.3.2195_23.peg or 656379.3.5161_22.peg | -
FBA: Fructose-Bisphosphate Aldolase | D-Fructose 1,6-bisphosphate ⇌ Dihydroxyacetone phosphate + Glyceraldehyde 3-phosphate | cytosol | 4.1.2.13 | 656379.3.2625_4.peg or 656379.3.2626_4.peg or 656379.3.4313_5.peg or 656379.3.4785_5.peg | -
TPI: Triose-Phosphate Isomerase | Dihydroxyacetone phosphate ⇌ Glyceraldehyde 3-phosphate | cytosol | 5.3.1.1 | 656379.3.5165_45.peg | -
GAPD: Glyceraldehyde-3-Phosphate Dehydrogenase | Glyceraldehyde 3-phosphate + Nicotinamide adenine dinucleotide + hydrogenphosphate ⇌ 3-Phospho-D-glyceroyl phosphate + proton + Nicotinamide adenine dinucleotide - reduced | cytosol | 1.2.1.12, 1.2.1.59 | 656379.3.3454_11.peg | -
ACYP: Acylphosphatase | 3-Phospho-D-glyceroyl phosphate + Water → 3-Phospho-D-glycerate + proton + hydrogenphosphate | cytosol | 3.6.1.7 | ECFG_RS16575 | -
PGK: Phosphoglycerate Kinase | 3-Phospho-D-glycerate + ATP ⇌ 3-Phospho-D-glyceroyl phosphate + ADP | cytosol | 2.7.2.3 | 656379.3.4314_30.peg | -
DPGM: Diphosphoglyceromutase | 3-Phospho-D-glyceroyl phosphate ⇌ 2,3-bisphosphonato-D-glycerate(5-) + proton | cytosol | 5.4.2.4 | ECFG_RS10925 or WP_001027885.1 or ECFG_RS10875 | -
PGM: Phosphoglycerate Mutase | D-Glycerate 2-phosphate ⇌ 3-Phospho-D-glycerate | cytosol | 5.4.2.1, 5.4.2.11, 5.4.2.12 | 656379.3.1536_33.peg or 656379.3.227_33.peg | -
FBP: Fructose-Bisphosphatase | D-Fructose 1,6-bisphosphate + Water → D-Fructose 6-phosphate + hydrogenphosphate | cytosol | 3.1.3.11 | 656379.3.4324_10.peg or 656379.3.5171_10.peg or 656379.3.609_8.peg | -
PGI: Glucose-6-Phosphate Isomerase | D-Glucose 6-phosphate ⇌ D-Fructose 6-phosphate | cytosol | 5.3.1.9 | 656379.3.24_27.peg or 656379.3.3655_27.peg | -
PGMT: Phosphoglucomutase | D-Glucose 1-phosphate ⇌ D-Glucose 6-phosphate | cytosol | 5.4.2.2, 5.4.2.5, 5.4.2.8 | WP_001295675.1 or ECFG_RS18215 | -
6PHBG2: Salicin 6 phosphate glucohydrolase | Water + Salicin 6-phosphate → 2-(Hydroxymethyl)phenol + beta-D-glucose 6-phosphate | cytosol | 3.2.1.86 | ECFG_RS07260 or (WP_001513393.1 or WP_000110331.1 or WP_000078760.1 or ECFG_RS06320) or (WP_000078760.1 or ECFG_RS06320 or WP_001513393.1 or WP_000110331.1) | -
AB6PGH: Arbutin 6-phosphate glucohydrolase | Arbutin 6-phosphate + Water → D-Glucose 6-phosphate + Hydroquinone | cytosol | 3.2.1.86 | ECFG_RS06320 or WP_000078760.1 or WP_000110331.1 or WP_001513393.1 | -
AB6PGH2: Arbutin 6-phosphate glucohydrolase | Arbutin 6-phosphate + Water → beta-D-glucose 6-phosphate + Hydroquinone | cytosol | 3.2.1.86 | ECFG_RS07260 or (WP_001513393.1 or WP_000110331.1 or WP_000078760.1 or ECFG_RS06320) or (ECFG_RS06320 or WP_000078760.1 or WP_000110331.1 or WP_001513393.1) | -
ALCD2x: alcohol dehydrogenase (ethanol) | Ethanol + Nicotinamide adenine dinucleotide ⇌ Acetaldehyde + proton + Nicotinamide adenine dinucleotide - reduced | cytosol | 1.1.1.1, 1.1.1.71 | (ECFG_RS20080 or ECFG_RS02305 or ECFG_RS13935 or WP_001362455.1 or ECFG_RS23155 or WP_001058802.1 or WP_000645191.1 or ECFG_RS14810) or (ECFG_RS13935 or WP_001362455.1 or ECFG_RS23155 or WP_001058802.1 or WP_000645191.1 or ECFG_RS14810 or ECFG_RS20080 or ECFG_RS02305) | -
ALDD2x: Aldehyde Dehydrogenase (Acetaldehyde, NAD) | Acetaldehyde + Water + Nicotinamide adenine dinucleotide → Acetate + 2 proton + Nicotinamide adenine dinucleotide - reduced | cytosol | 1.2.1.3, 1.2.1.5 | WP_001309845.1 or WP_001075682.1 or WP_001065562.1 or WP_000115926.1 or WP_000153502.1 | -
ACS: Acetyl Coenzyme A Synthetase | Acetate + ATP + Coenzyme A → Acetyl-CoA + AMP + Diphosphate | cytosol | 6.2.1.1 | ECFG_RS24080 or WP_000078200.1 | -
PDHbr: pyruvate dehydrogenase (dihydrolipoamide) reversible | S-Acetyldihydrolipoamide + Coenzyme A ⇌ Acetyl-CoA + dihydrolipoamide | cytosol | 2.3.1.12 | ECFG_RS21735 | -
PDHc: pyruvate dehydrogenase (dihydrolipoamide dehydrogenase) | dihydrolipoamide + Nicotinamide adenine dinucleotide → proton + lipoamide + Nicotinamide adenine dinucleotide - reduced | cytosol | 1.8.1.4 | ECFG_RS21730 or ECFG_RS21730 or ECFG_RS20200 | -
ALDD8x: aldehyde dehydrogenase D glyceraldehyde NAD | D-Glyceraldehyde + Water + Nicotinamide adenine dinucleotide → D-glycerate + 2 proton + Nicotinamide adenine dinucleotide - reduced | cytosol | - | WP_001309845.1 or WP_001075682.1 or WP_001065562.1 or WP_000115926.1 or WP_000153502.1 | -
BGLA1: 6-phospho-beta-glucosidase | 6-Phospho-beta-D-glucosyl-(1,4)-D-glucose + Water → D-Glucose 6-phosphate + D-glucose | cytosol | 3.2.1.86 | (ECFG_RS06320 or WP_000078760.1 or WP_000110331.1 or WP_001513393.1) or (WP_000110331.1 or WP_001513393.1 or ECFG_RS06320 or WP_000078760.1) | -
GALM1r: aldose 1-epimerase (glucose), reversible | beta D-glucose ⇌ D-glucose | cytosol | 5.1.3.3 | (ECFG_RS17880 or WP_001167544.1) or ECFG_RS17865 | -
HEX1: Hexokinase (D-Glucose:ATP) | ATP + D-glucose → ADP + D-Glucose 6-phosphate + proton | cytosol | 2.7.1.1, 2.7.1.2 | WP_000170346.1 or ECFG_RS09010 | -
ENO: Enolase | D-Glycerate 2-phosphate ⇌ Water + Phosphoenolpyruvate | cytosol | 4.2.1.11 | 656379.3.4148_3.peg | -
PYK: Pyruvate Kinase | ADP + proton + Phosphoenolpyruvate → ATP + Pyruvate | cytosol | 2.7.1.40 | 656379.3.2149_36.peg or 656379.3.2340_36.peg | -
LDH_L: L-Lactate Dehydrogenase | L-lactate + Nicotinamide adenine dinucleotide ⇌ proton + Nicotinamide adenine dinucleotide - reduced + Pyruvate | cytosol | 1.1.1.27 | ECFG_RS02225 or ECFG_RS02225 | -
PPS: phosphoenolpyruvate synthase | ATP + Water + Pyruvate → AMP + 2 proton + Phosphoenolpyruvate + hydrogenphosphate | cytosol | 2.7.9.2 | WP_000069361.1 or ECFG_RS12730 | -
FRUK: fructose-1-phosphate kinase | ATP + D-Fructose 1-phosphate → ADP + D-Fructose 1,6-bisphosphate + proton | cytosol | 2.7.1.56 | (unknown gene and (WP_000091263.1 or ECFG_RS10300)) or (WP_000053399.1 or ECFG_RS17875) | -
G1PPi: Glucose-1-phosphatase, irreversible | D-Glucose 1-phosphate + Water → D-glucose + hydrogenphosphate | cytosol | - | ECFG_RS16445 | -
GLGC: glucose-1-phosphate adenylyltransferase | ATP + D-Glucose 1-phosphate + proton → ADP alpha-D-glucoside(2-) + Diphosphate | cytosol | 2.7.7.27 | (ECFG_RS03290 or WP_000253975.1) and unknown gene | -
HEXb: ATPD-glucose 6-phosphotransferase | ATP + beta D-glucose → ADP + beta-D-glucose 6-phosphate + proton | cytosol | 2.7.1.1 | WP_000170346.1 or ECFG_RS09010 | -
PEHL: 3-Phospho-D-erythronate hydro-lyase | 3-Phospho-D-erythronate ⇌ Water + Phosphoenol-4-deoxy-3-tetrulosonate | cytosol | - | ECFG_RS09835 or WP_001255627.1 | -
PFK_2: Phosphofructokinase | ATP + D-Tagatose 6-phosphate → ADP + proton + D-Tagatose 1,6-biphosphate | cytosol | 2.7.1.11 | (unknown gene and (ECFG_RS10300 or WP_000091263.1)) or ECFG_RS00705 or (WP_000053399.1 or ECFG_RS17875) | -

Genes: ECFG_RS06320, WP_000078760.1, WP_000110331.1, WP_001513393.1, ECFG_RS07260, ECFG_RS24080, WP_000078200.1, ECFG_RS16575, ECFG_RS20080, ECFG_RS02305, ECFG_RS13935, WP_001362455.1, ECFG_RS23155, WP_001058802.1, WP_000645191.1, ECFG_RS14810, WP_001309845.1, WP_001075682.1, WP_001065562.1, WP_000115926.1, WP_000153502.1, ECFG_RS10925, WP_001027885.1, ECFG_RS10875, 656379.3.4148_3.peg, 656379.3.2625_4.peg, 656379.3.2626_4.peg, 656379.3.4313_5.peg, 656379.3.4785_5.peg, 656379.3.4324_10.peg, 656379.3.5171_10.peg, 656379.3.609_8.peg, WP_000091263.1, ECFG_RS10300, WP_000053399.1, ECFG_RS17875, ECFG_RS16445, WP_000789993.1, ECFG_RS24285, ECFG_RS17880, WP_001167544.1, ECFG_RS17865, 656379.3.3454_11.peg, ECFG_RS03290, WP_000253975.1, WP_000170346.1, ECFG_RS09010, ECFG_RS02225, ECFG_RS21735, ECFG_RS21730, ECFG_RS20200, ECFG_RS09835, WP_001255627.1, 656379.3.2195_23.peg, 656379.3.5161_22.peg, ECFG_RS00705, 656379.3.24_27.peg, 656379.3.3655_27.peg, 656379.3.4314_30.peg, 656379.3.1536_33.peg, 656379.3.227_33.peg, WP_001295675.1, ECFG_RS18215, WP_000069361.1, ECFG_RS12730, 656379.3.2149_36.peg, 656379.3.2340_36.peg, 656379.3.5165_45.peg